Model Exported from COBRA Toolbox (FLAGlab/MetaPeNTACore): Reactions with no subsystem (part 2 of 3)
Organism: an organism or community that the file does not name
318 reactions and 411 genes.

- H2O + UMP => phosphate + uridine in the cytosol. 5-NUCLEOTID-RXN-UMP/WATER//URIDINE/Pi.22., encoded by G_PHVUL.010G137700 or G_PHVUL.003G059600 or G_PHVUL.003G152500 or G_PHVUL.003G122300 or G_PHVUL.009G220400 or G_PHVUL.009G231200 or G_PHVUL.009G058000 or G_PHVUL.005G157500 or G_PHVUL.008G089100 or G_PHVUL.007G056000 or G_PHVUL.007G137100 or G_PHVUL.002G045800.
- H2O + UMP => phosphate + uridine in the cytosol. RXNQT-4150 (EC 3.1.3.5), encoded by G_PHVUL.002G045800 or G_PHVUL.007G137100 or G_PHVUL.007G056000 or G_PHVUL.008G089100 or G_PHVUL.005G157500 or G_PHVUL.009G058000 or G_PHVUL.009G231200 or G_PHVUL.009G220400 or G_PHVUL.003G122300 or G_PHVUL.003G152500 or G_PHVUL.003G059600 or G_PHVUL.010G137700.
- H2O + sn-glycerol 3-phosphate => phosphate + glycerol in the cytosol. GLYCEROL-1-PHOSPHATASE-RXN-GLYCEROL-3P/WATER//GLYCEROL/Pi.31., encoded by G_PHVUL.003G145800 or G_PHVUL.003G145700.
- 2-phospho-D-glycerate + a [protein]-Npi-phospho-L-histidine <=> 2,3-diphospho-D-glycerate + a [protein]-L-histidine in the cytosol. RXN-15510, encoded by G_PHVUL.009G029000 or G_PHVUL.008G171600 or G_PHVUL.004G070300 or G_PHVUL.007G182800 or G_PHVUL.002G261600.
- 2 H2O + dATP => 2 H+ + 2 phosphate + dAMP in the cytosol. RXN-14024-DATP/WATER//DAMP/Pi/PROTON.27., encoded by G_PHVUL.002G120700 or G_PHVUL.002G084900 or G_PHVUL.006G017211 or G_PHVUL.001G096900 or G_PHVUL.001G100100 or G_PHVUL.001G099900 or G_PHVUL.004G077550 or G_PHVUL.003G279000 or G_PHVUL.003G202500.
- H2O + dATP <=> H+ + diphosphate + dAMP in the cytosol. NUCLEOTIDE-PYROPHOSPHATASE-RXN-DATP/WATER//DAMP/PPI/PROTON.28., encoded by G_PHVUL.003G210800 or G_PHVUL.011G014800 or G_PHVUL.004G176900 or G_PHVUL.007G236950 or G_PHVUL.002G303900.
- carbamoyl phosphate => H+ + phosphate + cyanate in the cytosol. RXN-17753, no gene assigned.
- 3 H+ + hydrogencarbonate + cyanate => 2 CO2 + ammonium in the cytosol. Cyanate aminohydrolase (EC 4.2.1.104), encoded by G_PHVUL.007G275000. Rhea 11121; KEGG R07315.
- H2O + beta-D-glucopyranosyl abscisate => H+ + beta-D-glucopyranose + 2-cis-abscisate in the cytosol. RXN-11469-CPD-7727/WATER//CPD-693/GLC/PROTON.35., no gene assigned.
- NAD+ + (2E,6E)-farnesol <=> H+ + NADH + (2E,6E)-farnesal in the cytosol. (2E,6E)-farnesol:NAD+ 1-oxidoreductase (EC 1.1.1.354), encoded by G_PHVUL.009G064000 or G_PHVUL.011G038600 or G_PHVUL.006G222201 or G_PHVUL.001G167100 or G_PHVUL.001G067300 or G_PHVUL.001G064000 or G_PHVUL.007G154200 or G_PHVUL.004G136700 or G_PHVUL.008G207900 or G_PHVUL.008G207800 or G_PHVUL.008G207700 or G_PHVUL.008G104700 or G_PHVUL.L002337 or G_PHVUL.011G018000 or G_PHVUL.009G134700 or G_PHVUL.009G149500. KEGG R10412.
- H2O + propanoyl-CoA => H+ + CoA + propanoate in the cytosol. THIOESTER-RXN-PROPIONYL-COA/WATER//PROPIONATE/CO-A/PROTON.44., encoded by G_PHVUL.008G050200 or G_PHVUL.008G065700 or G_PHVUL.008G073300 or G_PHVUL.008G263600 or G_PHVUL.009G160000 or G_PHVUL.003G058900 or G_PHVUL.010G148100 or G_PHVUL.010G093700 or G_PHVUL.010G098200.
- H+ + (2S,4S)-4-hydroxy-2,3,4,5-tetrahydrodipicolinate + NADPH => H2O + (S)-2,3,4,5-tetrahydrodipicolinate + NADP+ in the cytosol. RXN-14014-DELTA1-PIPERIDEINE-2-6-DICARBOXYLATE/NADP/WATER//CPD-14443/NADPH/PROTON.72., encoded by G_PHVUL.010G108900 or G_PHVUL.007G066600 or G_PHVUL.001G003100.
- H2O + omega-carboxy-(9Z)-octadec-9-enoyl-CoA => H+ + CoA + alpha,omega-9Z-octadecenedioate in the cytosol. ACYL-COA-HYDROLASE-RXN-CPD-17624/WATER//OCTADEC-9-ENE-118-DIOIC-ACID/CO-A/PROTON.58., encoded by G_PHVUL.010G098200 or G_PHVUL.010G093700 or G_PHVUL.010G148100 or G_PHVUL.003G058900 or G_PHVUL.009G160000 or G_PHVUL.008G263600 or G_PHVUL.008G073300 or G_PHVUL.008G065700 or G_PHVUL.008G050200.
- a 2-[(omega-methylsulfanyl)alkyl]malate <=> H2O + a 2-[(omega-methylsulfanyl)alkyl]maleate in the cytosol. RXN-18194, encoded by G_PHVUL.010G153800 or G_PHVUL.007G232000. Rhea 50635.
- H2O + a 2-[(omega-methylsulfanyl)alkyl]maleate <=> a 3-[(omega-methylsulfanyl)alkyl]malate in the cytosol. RXN-18195, encoded by G_PHVUL.010G153800 or G_PHVUL.007G232000. Rhea 50639.
- a 2-[(omega-methylsulfanyl)alkyl]malate <=> a 3-[(omega-methylsulfanyl)alkyl]malate in the cytosol. RXN-18196 (EC 4.2.1.170), encoded by G_PHVUL.007G232000 or G_PHVUL.010G153800. Rhea 50631.
- H2O + 2 NAD+ + histidinol => 3 H+ + 2 NADH + L-histidine in the cytosol. L-Histidinol:NAD+ oxidoreductase (EC 1.1.1.23), encoded by G_PHVUL.002G198300 or G_PHVUL.006G126900. Rhea 20641; KEGG R01158.
- NADP+ + 4alpha-carboxy-4beta-methyl-5alpha-cholesta-8-en-3beta-ol <=> NADPH + CO2 + 4alpha-methyl-5alpha-cholesta-8-en-3-one in the cytosol. RXN66-18-CPD-8613/NADP//CPD-8614/CARBON-DIOXIDE/NADPH.45., encoded by G_PHVUL.001G000700 or G_PHVUL.011G053200 or G_PHVUL.009G084200.
- NAD+ + 4alpha-carboxy-4beta-methyl-5alpha-cholesta-8-en-3beta-ol <=> NADH + CO2 + 4alpha-methyl-5alpha-cholesta-8-en-3-one in the cytosol. RXN66-18-CPD-8613/NAD//CPD-8614/CARBON-DIOXIDE/NADH.43., encoded by G_PHVUL.001G000700 or G_PHVUL.011G053200 or G_PHVUL.009G084200.
- H+ + NADPH + 7,8-dihydrofolate monoglutamate => NADP+ + 5,6,7,8-tetrahydrofolate in the cytosol. DIHYDROFOLATEREDUCT-RXN-THF/NADP//DIHYDROFOLATE/NADPH/PROTON.37., encoded by G_PHVUL.009G022100 or G_PHVUL.011G043000 or G_PHVUL.008G178800 or G_PHVUL.001G102300.
- H2O + 16-hydroxypalmitoyl-CoA => H+ + CoA + 16-hydroxypalmitate in the cytosol. ACYL-COA-HYDROLASE-RXN-CPD-17621/WATER//16-HYDROXYPALMITATE/CO-A/PROTON.49., encoded by G_PHVUL.010G098200 or G_PHVUL.010G093700 or G_PHVUL.010G148100 or G_PHVUL.003G058900 or G_PHVUL.009G160000 or G_PHVUL.008G263600 or G_PHVUL.008G073300 or G_PHVUL.008G065700 or G_PHVUL.008G050200.
- NADP+ + galactitol <=> H+ + NADPH + alpha-D-galactopyranose in the cytosol. RXN-12078-GALACTITOL/NADP//ALPHA-D-GALACTOSE/NADPH/PROTON.48., encoded by G_PHVUL.010G016600 or G_PHVUL.010G016900 or G_PHVUL.010G017000 or G_PHVUL.010G017400 or G_PHVUL.010G016700 or G_PHVUL.010G017200 or G_PHVUL.010G017300 or G_PHVUL.010G016800 or G_PHVUL.010G017100 or G_PHVUL.011G007600 or G_PHVUL.008G091300.
- aldehydo-D-galactose <=> alpha-D-galactopyranose in the cytosol. RXN-14409-CPD-15590//ALPHA-D-GALACTOSE.29., no gene assigned.
- NADP+ + UDP-N-acetyl-beta-L-pneumosamine <=> H+ + NADPH + UDP-2-acetamido-2,6-dideoxy-beta-L-lyxo-4-hexulose in the cytosol. RXN-14760-CPD-15643/NADP//CPD-15642/NADPH/PROTON.39., encoded by G_PHVUL.001G101300.
- NAD+ + UDP-N-acetyl-beta-L-pneumosamine <=> H+ + NADH + UDP-2-acetamido-2,6-dideoxy-beta-L-lyxo-4-hexulose in the cytosol. RXN-14760-CPD-15643/NAD//CPD-15642/NADH/PROTON.37., encoded by G_PHVUL.001G101300.
- ubiquinone-6 + 9,9'-di-cis-zeta-carotene => 7,9,9'-cis-neurosporene + ubiquinol-6 in the cytosol. RXN-11356-CPD-7526/UBIQUINONE-6//CPD-7524/UBIQUINOL-30.45., encoded by G_PHVUL.007G186000.
- 7,9,9'-cis-neurosporene + ubiquinone-6 => prolycopene + ubiquinol-6 in the cytosol. RXN-11357-CPD-7524/UBIQUINONE-6//CPD-7496/UBIQUINOL-30.45., encoded by G_PHVUL.007G186000.
- 2 ubiquinone-6 + 9,9'-di-cis-zeta-carotene <=> prolycopene + 2 ubiquinol-6 in the cytosol. RXN-12242-CPD-7526/UBIQUINONE-6//CPD-7496/UBIQUINOL-30.45., encoded by G_PHVUL.007G186000.
- ADP + phosphate + glutaryl-CoA => ATP + CoA + glutarate in the cytosol. RXNQT-1 (EC 6.2.1.-), no gene assigned.
- an oxidized electron carrier + glutarate => a reduced two electron carrier + (E)-glutaconate in the cytosol. RXNQT-2 (EC 1.3.-.-), no gene assigned.
- H+ + NADPH + an oxidized electron carrier <=> NADP+ + a reduced two electron carrier in the cytosol. NADPH dehydrogenase (EC 1.6.99.1), encoded by G_PHVUL.003G263200 or G_PHVUL.002G108000. Rhea 13152; KEGG R00282.
- H+ + NADH + an oxidized electron carrier <=> NAD+ + a reduced two electron carrier in the cytosol. DPNH diaphorase (EC 1.6.99.3), encoded by G_PHVUL.003G234500 or G_PHVUL.009G072400 or G_PHVUL.009G076900 or G_PHVUL.005G179400 or G_PHVUL.011G056532 or G_PHVUL.011G124215 or G_PHVUL.008G260300 or G_PHVUL.007G274700 or G_PHVUL.001G229000 or G_PHVUL.001G033900 or G_PHVUL.006G187900 or G_PHVUL.L002046 or G_PHVUL.002G286100.
- H2O + (E)-glutaconate => (R)-2-hydroxyglutarate in the cytosol. RXNQT-3 (EC 4.2.1.-), no gene assigned.
- H+ + NADPH + oxygen + aurachin C => H2O + NADP+ + aurachin C epoxide in the cytosol. RXN-15029-CPD-7733/NADPH/OXYGEN-MOLECULE/PROTON//CPD-15913/NADP/WATER.60., encoded by G_PHVUL.007G016700 or G_PHVUL.001G053900 or G_PHVUL.002G000800.
- H+ + (S)-3-methyl-2-oxopentanoate + a [BCAA dehydrogenase E2 protein] N6-lipoyl-L-lysine <=> CO2 + an [apo BCAA dehydrogenase E2 protein] N6-S-[2-methylbutanoyl]dihydrolipoyl-L-lysine in the cytosol. 2-oxoisocaproate dehydrogenase (EC 1.2.4.4), no gene assigned.
- 2-methylbutanoyl-CoA + an [apo BCAA dehydrogenase E2 protein] N6-dihydrolipoyl-L-lysine <=> CoA + an [apo BCAA dehydrogenase E2 protein] N6-S-[2-methylbutanoyl]dihydrolipoyl-L-lysine in the cytosol. MBCOA-DHLIPOAMIDE-RXN (EC 2.3.1.168), no gene assigned.
- H2O + dATP => H+ + phosphate + dADP in the cytosol. NUCLEOSIDE-TRIPHOSPHATASE-RXN-DATP/WATER//DADP/Pi/PROTON.27., encoded by G_PHVUL.005G092700 or G_PHVUL.002G116601 or G_PHVUL.003G202500 or G_PHVUL.003G279000 or G_PHVUL.004G077550 or G_PHVUL.001G099900 or G_PHVUL.001G100100 or G_PHVUL.001G096900 or G_PHVUL.006G017211 or G_PHVUL.002G084900 or G_PHVUL.002G120700.
- H2O + dADP => H+ + phosphate + dAMP in the cytosol. NUCLEOSIDE-DIPHOSPHATASE-RXN-DADP/WATER//DAMP/Pi/PROTON.27., encoded by G_PHVUL.003G202500 or G_PHVUL.003G279000 or G_PHVUL.004G077550 or G_PHVUL.001G099900 or G_PHVUL.001G100100 or G_PHVUL.001G096900 or G_PHVUL.006G017211 or G_PHVUL.002G084900 or G_PHVUL.002G120700.
- ATP + (R)-lipoate + a [lipoyl-carrier protein]-L-lysine => H+ + AMP + diphosphate + a [lipoyl-carrier protein]-N6-[(R)-lipoyl]-L-lysine in the cytosol. RXN-17127 (EC 6.3.1.20), encoded by G_PHVUL.008G037200. Rhea 49289.
- H+ + NADPH + a (2E)-icos-2-enoyl-[acp] => NADP+ + an arachidoyl-[acp] in the cytosol. ENOYL-ACP-REDUCT-NADPH-RXN-Arachidoyl-ACPs/NADP//NADPH/trans-delta2-arachidoyl-ACPs/PROTON.64., encoded by G_PHVUL.L001386.
- 2 H+ + NADPH + (S)-1-pyrroline-5-carboxylate => NADP+ + L-proline in the cytosol. PYRROLINECARBREDUCT-RXN-PRO/NADP//L-DELTA1-PYRROLINE_5-CARBOXYLATE/NADPH/PROTON.56., encoded by G_PHVUL.001G124300.
- NAD+ + L-proline <=> 2 H+ + NADH + 1-pyrroline-2-carboxylate in the cytosol. PYRROLINE-2-CARBOXYLATE-REDUCTASE-RXN-PRO/NAD//DELTA1-PYRROLINE_2-CARBOXYLATE/NADH/PROTON.52., encoded by G_PHVUL.007G075300.
- NADP+ + L-proline <=> 2 H+ + NADPH + 1-pyrroline-2-carboxylate in the cytosol. PYRROLINE-2-CARBOXYLATE-REDUCTASE-RXN-PRO/NADP//DELTA1-PYRROLINE_2-CARBOXYLATE/NADPH/PROTON.54., encoded by G_PHVUL.007G075300.
- CTP + phytyl monophosphate => phytyl diphosphate + CDP in the cytosol. RXN-7763-CPD-7025/CTP//PHYTYL-PYROPHOSPHATE/CDP.39., no gene assigned.
- 2 H+ + 2 NADPH + 2 oxygen + chlorophyllide a => 3 H2O + 2 NADP+ + chlorophyllide b in the cytosol. RXN-13398 (EC 1.14.13.122), encoded by G_PHVUL.008G167850 or G_PHVUL.008G161000 or G_PHVUL.L001769. Rhea 22139; KEGG R10080.
- aldehydo-D-galactose <=> beta-D-galactopyranose in the cytosol. RXN-14409-CPD-15590//GALACTOSE.21., no gene assigned.
- NADP+ + galactitol <=> H+ + NADPH + beta-D-galactopyranose in the cytosol. RXN-12078-GALACTITOL/NADP//GALACTOSE/NADPH/PROTON.40., encoded by G_PHVUL.010G016600 or G_PHVUL.010G016900 or G_PHVUL.010G017000 or G_PHVUL.010G017400 or G_PHVUL.010G016700 or G_PHVUL.010G017200 or G_PHVUL.010G017300 or G_PHVUL.010G016800 or G_PHVUL.010G017100 or G_PHVUL.011G007600 or G_PHVUL.008G091300.
- H+ + 2-oxobutanoate => CO2 + 1-propanal in the cytosol. PYRUVATE-DECARBOXYLASE-RXN-2-OXOBUTANOATE/PROTON//CPD-665/CARBON-DIOXIDE.46., encoded by G_PHVUL.010G078000 or G_PHVUL.008G095400 or G_PHVUL.006G177600.
- H2O + NAD+ + 1-propanal => 2 H+ + NADH + propanoate in the cytosol. RXN-4142-CPD-665/NAD/WATER//PROPIONATE/NADH/PROTON.42., encoded by G_PHVUL.L009143 or G_PHVUL.002G275200 or G_PHVUL.001G072600 or G_PHVUL.004G018000 or G_PHVUL.011G059400 or G_PHVUL.009G226700 or G_PHVUL.009G126400 or G_PHVUL.003G258500 or G_PHVUL.003G113500 or G_PHVUL.003G199100 or G_PHVUL.003G052500 or G_PHVUL.002G314000 or G_PHVUL.002G072100 or G_PHVUL.002G314100 or G_PHVUL.004G162300 or G_PHVUL.004G162200.
- alpha-D-mannopyranose 6-phosphate => alpha-D-mannose 1-phosphate in the cytosol. PHOSMANMUT-RXN-MANNOSE-1P//MANNOSE-6P.23., encoded by G_PHVUL.008G068100 or G_PHVUL.007G094900 or G_PHVUL.002G096000.
- a [protein]-L-lysine + an [E1 ubiquitin-activating enzyme]-S-ubiquitinyl-L-cysteine <=> H+ + a [protein]-N6-monoubiquitinyl-L-lysine + an [E1 ubiquitin-activating enzyme]-L-cysteine in the cytosol. RXN-16302 (EC 2.3.2.24), encoded by G_PHVUL.002G183500 or G_PHVUL.002G233800 or G_PHVUL.002G320000 or G_PHVUL.006G185400 or G_PHVUL.001G193800 or G_PHVUL.007G018800 or G_PHVUL.007G270100 or G_PHVUL.011G157600 or G_PHVUL.005G072300 or G_PHVUL.003G020400 or G_PHVUL.003G115300 or G_PHVUL.003G115400.
- dCTP + phytyl monophosphate => phytyl diphosphate + dCDP in the cytosol. RXN-7763-CPD-7025/DCTP//PHYTYL-PYROPHOSPHATE/DCDP.41., no gene assigned.
- ammonium + D-ribose 5-phosphate + D-glyceraldehyde 3-phosphate <=> H+ + 4 H2O + phosphate + pyridoxal 5'-phosphate in the cytosol. D-ribose 5-phosphate,D-glyceraldehyde 3-phosphate pyridoxal 5'-phosphate-lyase, encoded by G_PHVUL.010G001900 or G_PHVUL.006G171100. Rhea 26408; KEGG R10088.
- ammonium + aldehydo-D-ribose 5-phosphate + D-glyceraldehyde 3-phosphate <=> H+ + 4 H2O + phosphate + pyridoxal 5'-phosphate in the cytosol. RXN-12590-CPD-15895/GAP/AMMONIUM//PYRIDOXAL_PHOSPHATE/Pi/PROTON/WATER.60., encoded by G_PHVUL.010G001900 or G_PHVUL.006G171100.
- NAD+ + testosterone <=> H+ + NADH + androst-4-ene-3,17-dione in the cytosol. 1.1.1.51-RXN-TESTOSTERONE/NAD//ANDROST4ENE/NADH/PROTON.42., encoded by G_PHVUL.009G067700 or G_PHVUL.001G216000 or G_PHVUL.001G216200 or G_PHVUL.001G216100.
- H+ + NADPH + androst-4-ene-3,17-dione => NADP+ + 5alpha-androstane-3,17-dione in the cytosol. 1.3.99.5-RXN-CPD-342/NADP//ANDROST4ENE/NADPH/PROTON.39., encoded by G_PHVUL.008G108600 or G_PHVUL.004G094000 or G_PHVUL.004G094100.
- H2O + dUTP => H+ + phosphate + dUDP in the cytosol. NUCLEOSIDE-TRIPHOSPHATASE-RXN-DUTP/WATER//DUDP/Pi/PROTON.27., encoded by G_PHVUL.005G092700 or G_PHVUL.002G116601 or G_PHVUL.003G202500 or G_PHVUL.003G279000 or G_PHVUL.004G077550 or G_PHVUL.001G099900 or G_PHVUL.001G100100 or G_PHVUL.001G096900 or G_PHVUL.006G017211 or G_PHVUL.002G084900 or G_PHVUL.002G120700.
- H2O + dUDP => H+ + phosphate + dUMP in the cytosol. NUCLEOSIDE-DIPHOSPHATASE-RXN-DUDP/WATER//DUMP/Pi/PROTON.27., encoded by G_PHVUL.003G202500 or G_PHVUL.003G279000 or G_PHVUL.004G077550 or G_PHVUL.001G099900 or G_PHVUL.001G100100 or G_PHVUL.001G096900 or G_PHVUL.006G017211 or G_PHVUL.002G084900 or G_PHVUL.002G120700.
- carbonic acid <=> H+ + hydrogencarbonate in the cytosol. RXN-18031, no gene assigned.
- H+ + H2O + carbamate <=> ammonium + hydrogencarbonate in the cytosol. RXN-19659, no gene assigned.
- NAD+ + 4alpha-carboxy-5alpha-cholesta-8-en-3beta-ol => NADH + CO2 + 5alpha-cholesta-8-en-3-one in the cytosol. RXN-13926-CPD-8619/NAD//CPD-8620/CARBON-DIOXIDE/NADH.43., encoded by G_PHVUL.009G084200 or G_PHVUL.011G053200 or G_PHVUL.001G000700.
- NAD+ + 4alpha-carboxy-5alpha-cholesta-8-en-3beta-ol <=> NADH + CO2 + 5alpha-cholesta-8-en-3-one in the cytosol. RXN66-23-CPD-8619/NAD//CPD-8620/CARBON-DIOXIDE/NADH.43., encoded by G_PHVUL.001G000700 or G_PHVUL.011G053200 or G_PHVUL.009G084200.
- NADP+ + 4alpha-carboxy-5alpha-cholesta-8-en-3beta-ol <=> NADPH + CO2 + 5alpha-cholesta-8-en-3-one in the cytosol. RXN66-23-CPD-8619/NADP//CPD-8620/CARBON-DIOXIDE/NADPH.45., encoded by G_PHVUL.001G000700 or G_PHVUL.011G053200 or G_PHVUL.009G084200.
- 2 NAD+ + (-)-secoisolariciresinol <=> 2 H+ + 2 NADH + (-)-matairesinol in the cytosol. (-)-secoisolariciresinol:NAD+ oxidoreductase (EC 1.1.1.331), encoded by G_PHVUL.008G022500. Rhea 33887; KEGG R10129.
- H+ + NADPH + oxygen + aurachin C <=> H2O + NADP+ + 4-hydroxy-2-methyl-3-oxo-4-farnesyl-3,4-dihydroquinoline-1-oxide in the cytosol. RXN-17335-CPD-7733/NADPH/OXYGEN-MOLECULE/PROTON//CPD-18733/NADP/WATER.60., encoded by G_PHVUL.002G000800 or G_PHVUL.001G053900 or G_PHVUL.007G016700.
- H+ + NADH + oxygen + aurachin C <=> H2O + NAD+ + 4-hydroxy-2-methyl-3-oxo-4-farnesyl-3,4-dihydroquinoline-1-oxide in the cytosol. RXN-17335-CPD-7733/NADH/OXYGEN-MOLECULE/PROTON//CPD-18733/NAD/WATER.58., encoded by G_PHVUL.002G000800 or G_PHVUL.001G053900 or G_PHVUL.007G016700.
- 2 H2O + GTP => 2 H+ + 2 phosphate + GMP in the cytosol. RXN-14024-GTP/WATER//GMP/Pi/PROTON.25., encoded by G_PHVUL.002G120700 or G_PHVUL.002G084900 or G_PHVUL.006G017211 or G_PHVUL.001G096900 or G_PHVUL.001G100100 or G_PHVUL.001G099900 or G_PHVUL.004G077550 or G_PHVUL.003G279000 or G_PHVUL.003G202500.
- H2O + GTP <=> H+ + diphosphate + GMP in the cytosol. NUCLEOTIDE-PYROPHOSPHATASE-RXN-GTP/WATER//GMP/PPI/PROTON.26., encoded by G_PHVUL.003G210800 or G_PHVUL.011G014800 or G_PHVUL.004G176900 or G_PHVUL.007G236950 or G_PHVUL.002G303900.
- NAD+ + (2R,3S)-3-isopropylmalate => NADH + CO2 + 4-methyl-2-oxopentanoate in the cytosol. 3-isopropylmalate dehydrogenase (EC 1.1.1.85), encoded by G_PHVUL.009G144500 or G_PHVUL.005G181600 or G_PHVUL.011G145300 or G_PHVUL.004G151000. Rhea 32272; KEGG R10052.
- L-galactono-1,4-lactone + 2 an oxidized cytochrome c4 => 3 H+ + L-ascorbate + 2 a reduced cytochrome c4 in the cytosol. GALACTONOLACTONE-DEHYDROGENASE-RXN-CPD-330/Oxidized-cytochromes-C4//ASCORBATE/Reduced-cytochromes-C4/PROTON.73., encoded by G_PHVUL.007G247900.
- L-ascorbate + 2 an oxidized cytochrome c4 => H+ + L-dehydro-ascorbate + 2 a reduced cytochrome c4 in the cytosol. RXN-12876-ASCORBATE/Oxidized-cytochromes-C4//L-DEHYDRO-ASCORBATE/Reduced-cytochromes-C4/PROTON.85., no gene assigned.
- 2 an oxidized cytochrome c554 + L-ascorbate => H+ + L-dehydro-ascorbate + 2 a reduced cytochrome c554 in the cytosol. RXN-12876-ASCORBATE/Cytochromes-C554-Ox//L-DEHYDRO-ASCORBATE/Cytochromes-C554-Red/PROTON.79., no gene assigned.
- 2 an oxidized CycA1 cytochrome + L-ascorbate => H+ + L-dehydro-ascorbate + 2 a reduced CycA1 cytochrome in the cytosol. RXN-12876-ASCORBATE/Oxidized-CycA1-cytochromes//L-DEHYDRO-ASCORBATE/Reduced-CycA1-cytochromes/PROTON.91., no gene assigned.
- H2O + dCTP => H+ + phosphate + dCDP in the cytosol. NUCLEOSIDE-TRIPHOSPHATASE-RXN-DCTP/WATER//DCDP/Pi/PROTON.27., encoded by G_PHVUL.005G092700 or G_PHVUL.002G116601 or G_PHVUL.003G202500 or G_PHVUL.003G279000 or G_PHVUL.004G077550 or G_PHVUL.001G099900 or G_PHVUL.001G100100 or G_PHVUL.001G096900 or G_PHVUL.006G017211 or G_PHVUL.002G084900 or G_PHVUL.002G120700.
- 2 H2O + dTTP => 2 H+ + 2 phosphate + dTMP in the cytosol. RXN-14024-TTP/WATER//TMP/Pi/PROTON.25., encoded by G_PHVUL.002G120700 or G_PHVUL.002G084900 or G_PHVUL.006G017211 or G_PHVUL.001G096900 or G_PHVUL.001G100100 or G_PHVUL.001G099900 or G_PHVUL.004G077550 or G_PHVUL.003G279000 or G_PHVUL.003G202500.
- H2O + dTTP <=> H+ + diphosphate + dTMP in the cytosol. NUCLEOTIDE-PYROPHOSPHATASE-RXN-TTP/WATER//TMP/PPI/PROTON.26., encoded by G_PHVUL.003G210800 or G_PHVUL.011G014800 or G_PHVUL.004G176900 or G_PHVUL.007G236950 or G_PHVUL.002G303900.
- H2O + propanoyl-CoA => H+ + CoA + propanoate in the cytosol. ACYL-COA-HYDROLASE-RXN-PROPIONYL-COA/WATER//PROPIONATE/CO-A/PROTON.44., encoded by G_PHVUL.010G098200 or G_PHVUL.010G093700 or G_PHVUL.010G148100 or G_PHVUL.003G058900 or G_PHVUL.009G160000 or G_PHVUL.008G263600 or G_PHVUL.008G073300 or G_PHVUL.008G065700 or G_PHVUL.008G050200.
- H2O + oxygen + cinnamaldehyde => H+ + cinnamate + hydrogen peroxide in the cytosol. RXN-8089 (EC 1.2.3.9), encoded by G_PHVUL.002G066900 or G_PHVUL.002G311300 or G_PHVUL.006G098100 or G_PHVUL.001G009200 or G_PHVUL.004G168600 or G_PHVUL.008G210000 or G_PHVUL.008G209900 or G_PHVUL.L001845 or G_PHVUL.009G171700 or G_PHVUL.009G014800 or G_PHVUL.009G014900.
- phytyl monophosphate + dUTP => phytyl diphosphate + dUDP in the cytosol. RXN-7763-CPD-7025/DUTP//PHYTYL-PYROPHOSPHATE/DUDP.41., no gene assigned.
- H+ + NADPH + oxygen => NADP+ + hydrogen peroxide in the cytosol. RXN-10745-NADPH/PROTON/OXYGEN-MOLECULE//HYDROGEN-PEROXIDE/NADP.53., encoded by G_PHVUL.003G106301 or G_PHVUL.003G184900 or G_PHVUL.009G224100 or G_PHVUL.009G159200 or G_PHVUL.008G100700 or G_PHVUL.007G196800 or G_PHVUL.006G090200 or G_PHVUL.002G160700 or G_PHVUL.002G293700 or G_PHVUL.002G279700.
- H2O + coniferin => coniferyl alcohol + alpha-D-glucopyranose in the cytosol. CONIFERIN-BETA-GLUCOSIDASE-RXN-CPD-1777/WATER//CONIFERYL-ALCOHOL/ALPHA-GLUCOSE.48., no gene assigned.
- H+ + H2O + (Z)-3-ureidoacrylate peracid => CO2 + ammonium + (Z)-3-peroxyaminoacrylate in the cytosol. (Z)-3-ureidoacrylate peracid amidohydrolase (EC 3.5.1.110), encoded by G_PHVUL.010G147700 or G_PHVUL.010G147800. Rhea 42617; KEGG R09948.
- 2 H+ + NADH + (S)-1-pyrroline-5-carboxylate => NAD+ + L-proline in the cytosol. PYRROLINECARBREDUCT-RXN-PRO/NAD//L-DELTA1-PYRROLINE_5-CARBOXYLATE/NADH/PROTON.54., encoded by G_PHVUL.001G124300.
- 2 H2O + dUTP => 2 H+ + 2 phosphate + dUMP in the cytosol. RXN-14024-DUTP/WATER//DUMP/Pi/PROTON.27., encoded by G_PHVUL.002G120700 or G_PHVUL.002G084900 or G_PHVUL.006G017211 or G_PHVUL.001G096900 or G_PHVUL.001G100100 or G_PHVUL.001G099900 or G_PHVUL.004G077550 or G_PHVUL.003G279000 or G_PHVUL.003G202500.
- NAD+ + UDP-N-acetyl-beta-L-pneumosamine <=> H+ + NADH + UDP-2-acetamido-2,6-dideoxy-beta-L-arabino-hex-4-ulose in the cytosol. RXN-14994-CPD-15643/NAD//CPD-10750/NADH/PROTON.37., encoded by G_PHVUL.001G101300.
- NADP+ + UDP-N-acetyl-beta-L-pneumosamine <=> H+ + NADPH + UDP-2-acetamido-2,6-dideoxy-beta-L-arabino-hex-4-ulose in the cytosol. RXN-14994-CPD-15643/NADP//CPD-10750/NADPH/PROTON.39., encoded by G_PHVUL.001G101300.
- NAD+ + (E)-2-pentenol <=> H+ + NADH + (E)-2-pentenal in the cytosol. ALCOHOL-DEHYDROG-GENERIC-RXN-CPD-13229/NAD//CPD-13228/NADH/PROTON.37., encoded by G_PHVUL.009G149500 or G_PHVUL.009G134700 or G_PHVUL.011G018000 or G_PHVUL.L002337 or G_PHVUL.008G104700 or G_PHVUL.008G207700 or G_PHVUL.008G207800 or G_PHVUL.008G207900 or G_PHVUL.004G136700 or G_PHVUL.007G154200 or G_PHVUL.001G064000 or G_PHVUL.001G067300 or G_PHVUL.001G167100 or G_PHVUL.006G222201.
- NADP+ + (R)-glycerate => H+ + NADPH + hydroxypyruvate in the cytosol. HYDROXYPYRUVATE-REDUCTASE-RXN-GLYCERATE/NADP//OH-PYR/NADPH/PROTON.36., encoded by G_PHVUL.010G087300 or G_PHVUL.010G149000 or G_PHVUL.010G087100 or G_PHVUL.010G086901 or G_PHVUL.005G002200 or G_PHVUL.007G019300.
- H+ + NADH + oxygen + aurachin C => H2O + NAD+ + aurachin C epoxide in the cytosol. RXN-15029-CPD-7733/NADH/OXYGEN-MOLECULE/PROTON//CPD-15913/NAD/WATER.58., encoded by G_PHVUL.007G016700 or G_PHVUL.001G053900 or G_PHVUL.002G000800.
- NADP+ + (R)-glycerate <=> H+ + NADPH + tartronate semialdehyde in the cytosol. TSA-REDUCT-RXN-GLYCERATE/NADP//TARTRONATE-S-ALD/NADPH/PROTON.46., encoded by G_PHVUL.002G308500 or G_PHVUL.002G249900.
- aldehydo-D-xylose <=> alpha-D-xylopyranose in the cytosol. RXN-14503-CPD-15377//XYLOSE.18., no gene assigned.
- alpha-D-xylopyranose <=> D-xylulose in the cytosol. XYLISOM-RXN-XYLOSE//D-XYLULOSE.19., encoded by G_PHVUL.003G148700.
- beta-D-xylopyranose <=> D-xylulose in the cytosol. XYLISOM-RXN-BETA-D-XYLOSE//D-XYLULOSE.26., encoded by G_PHVUL.003G148700.
- aldehydo-D-xylose <=> D-xylulose in the cytosol. XYLISOM-RXN-CPD-15377//D-XYLULOSE.22., encoded by G_PHVUL.003G148700.
- NADP+ + xylitol <=> H+ + NADPH + alpha-D-xylopyranose in the cytosol. RXN-8773-XYLITOL/NADP//XYLOSE/NADPH/PROTON.34., encoded by G_PHVUL.008G091300.
- NADP+ + alpha-D-xylopyranose <=> H+ + NADPH + D-xylono-1,5-lactone in the cytosol. D-XYLOSE-1-DEHYDROGENASE-NADP+-RXN-XYLOSE/NADP//CPD-360/NADPH/PROTON.34., encoded by G_PHVUL.004G087200 or G_PHVUL.004G134400 or G_PHVUL.004G087400.
- NADP+ + beta-D-xylopyranose <=> H+ + NADPH + D-xylono-1,5-lactone in the cytosol. D-XYLOSE-1-DEHYDROGENASE-NADP+-RXN-BETA-D-XYLOSE/NADP//CPD-360/NADPH/PROTON.41., encoded by G_PHVUL.004G087200 or G_PHVUL.004G134400 or G_PHVUL.004G087400.
- H2O + (Z)-2-methylureidoacrylate peracid <=> H+ + carbamate + (Z)-2-methyl-peroxyaminoacrylate in the cytosol. (Z)-2-methylureidoacrylate-peracid amidohydrolase, encoded by G_PHVUL.010G147700 or G_PHVUL.010G147800. Rhea 31598; KEGG R09949.
- CoA + (11Z,14Z)-3-oxoicosadienoyl-CoA => acetyl-CoA + linoleoyl-CoA in the cytosol. RXN-20153-CPD-18/ACETYL-COA//CPD-17346/CO-A.34., encoded by G_PHVUL.007G236600 or G_PHVUL.003G011600.
- acetyl-CoA + a [protein] S-acetyl-L-cysteine <=> acetoacetyl-CoA + a [protein]-L-cysteine in the cytosol. RXN-20155, encoded by G_PHVUL.003G087600 or G_PHVUL.008G288400 or G_PHVUL.008G161300 or G_PHVUL.007G236600 or G_PHVUL.003G011600.
- acetyl-CoA + a [protein]-L-cysteine <=> CoA + a [protein] S-acetyl-L-cysteine in the cytosol. RXN-20154, encoded by G_PHVUL.003G087600 or G_PHVUL.008G288400 or G_PHVUL.008G161300.
- acetyl-CoA + N-acetylneuraminate <=> CoA + N-acetyl-9-O-acetylneuraminate in the cytosol. Acetyl-CoA:N-acetylneuraminate 9-O-acetyltransferase (EC 2.3.1.45), encoded by G_PHVUL.003G117800 or G_PHVUL.002G197200. Rhea 26043; KEGG R01808.
- acetyl-CoA + N-acetyl-beta-neuraminate <=> CoA + N-acetyl-9-O-acetylneuraminate in the cytosol. RXN-7864-CPD0-1123/ACETYL-COA//N-ACETYL-9-O-ACETYLNEURAMINATE/CO-A.58., encoded by G_PHVUL.003G117800 or G_PHVUL.002G197200.
- acetyl-CoA + N-acetyl-beta-neuraminate <=> CoA + N-acetyl-7-O-acetylneuraminate in the cytosol. 2.3.1.45-RXN-CPD0-1123/ACETYL-COA//CPD-1803/CO-A.36., encoded by G_PHVUL.003G117800 or G_PHVUL.002G197200.
- acetyl-CoA + N-acetylneuraminate <=> CoA + N-acetyl-7-O-acetylneuraminate in the cytosol. 2.3.1.45-RXN, encoded by G_PHVUL.003G117800 or G_PHVUL.002G197200. Rhea 20808; KEGG R01807.
- aldehydo-D-galactose <=> Galactose in the cytosol. RXN-14409, no gene assigned.
- NADP+ + dTDP-4-dehydro-2,6-dideoxy-alpha-D-allose <=> 2 H+ + NADPH + dTDP-2,6-dideoxy-D-glycero-hex-2-enos-4-ulose in the cytosol. RXN-12940-CPD-13985/NADP//CPD-13380/NADPH/PROTON.39., encoded by G_PHVUL.007G274000.
- NAD+ + dTDP-4-dehydro-2,6-dideoxy-alpha-D-allose <=> 2 H+ + NADH + dTDP-2,6-dideoxy-D-glycero-hex-2-enos-4-ulose in the cytosol. RXN-12940-CPD-13985/NAD//CPD-13380/NADH/PROTON.37., encoded by G_PHVUL.007G274000.
- NADH + chlorophyll b => NAD+ + 71-hydroxychlorophyll a in the cytosol. RXN-7678-CPD-7016/NAD//CHLOROPHYLL-B/NADH.33., encoded by G_PHVUL.011G185400 or G_PHVUL.004G163900.
- L-galactono-1,4-lactone + 2 an oxidized cytochrome c554 => 3 H+ + 2 a reduced cytochrome c554 + L-ascorbate in the cytosol. GALACTONOLACTONE-DEHYDROGENASE-RXN-CPD-330/Cytochromes-C554-Ox//ASCORBATE/Cytochromes-C554-Red/PROTON.67., encoded by G_PHVUL.007G247900.